AGORA2 Acinetobacter pittii ANC 3678: Purine catabolism
Organism: Acinetobacter pittii ANC 3678
18 reactions and 30 genes.

1. 5aizc decarboxylase (5AIZCDC), EC 4.1.1.21
   5-amino-1-(5-phospho-D-ribosyl)imidazole-4-carboxylate + proton → 5-amino-1-(5-phospho-D-ribosyl)imidazole + Carbon dioxide  (cytosol)
   Genes: (F930_RS04405 and F930_RS04400) or F930_RS04400 or F930_RS04405

2. Adenosine Deaminase (ADA), EC 3.5.4.4
   Adenosine + Water + proton → Inosine + Ammonium  (cytosol)
   Genes: F930_RS18905 or WP_025469864.1 or WP_002163181.1 or F930_RS21140

3. Purine-Nucleoside Phosphorylase (Inosine) (PUNP5), EC 2.4.2.1, 2.4.2.15
   Inosine + hydrogenphosphate ⇌ Hypoxanthine + alpha-D-Ribose 1-phosphate  (cytosol)
   Genes: F930_RS08715

4. Purine-Nucleoside Phosphorylase (Deoxyinosine) (PUNP6), EC 2.4.2.1, 2.4.2.4
   Deoxyinosine + hydrogenphosphate ⇌ 2-Deoxy-D-ribose 1-phosphate + Hypoxanthine  (cytosol)
   Genes: F930_RS08715

5. Purine-Nucleoside Phosphorylase (Deoxyadenosine) (PUNP2), EC 2.4.2.1
   2-deoxyadenosine + hydrogenphosphate ⇌ 2-Deoxy-D-ribose 1-phosphate + Adenine  (cytosol)
   Genes: F930_RS08715

6. Purine-Nucleoside Phosphorylase (Deoxyguanosine) (PUNP4), EC 2.4.2.1, 2.4.2.4
   Deoxyguanosine + hydrogenphosphate ⇌ 2-Deoxy-D-ribose 1-phosphate + Guanine  (cytosol)
   Genes: F930_RS08715

7. Guanine Deaminase (GUAD), EC 3.5.4.3
   Guanine + Water + proton → Ammonium + Xanthine  (cytosol)
   Genes: (F930_RS04450 or WP_002115505.1) or (WP_002163181.1 or WP_025469864.1 or F930_RS18905 or F930_RS21140)

8. xanthine phosphoribosyltransferase (XPPT), EC 2.4.2.22, 2.4.2.8
   5-Phospho-alpha-D-ribose 1-diphosphate + Xanthine → Diphosphate + Xanthosine 5-phosphate  (cytosol)
   Genes: F930_RS04460 or (F930_RS10790 or WP_002119547.1)

9. Xanthine:NAD+ Oxidoreductase (r0502), EC 1.17.1.4
   Water + Nicotinamide adenine dinucleotide + Xanthine → proton + Nicotinamide adenine dinucleotide - reduced + Urate  (cytosol)
   Genes: F930_RS12440 and F930_RS12445 and F930_RS12440

10. urate[c]:oxygen oxidoreductase (URAOX), EC 1.7.3.3
   Water + O2 + Urate → 5-Hydroxyisourate + Hydrogen peroxide  (cytosol)
   Genes: F930_RS21690

11. 5-Hydroxyisourate amidohydrolase (5HISAH)
   5-Hydroxyisourate + Water ⇌ 5-Hydroxy-2-oxo-4-ureido-2,5-dihydro-1H-imidazole-5-carboxylate + proton  (cytosol)
   Genes: F930_RS18135 or F930_RS19260 or F930_RS18635 or WP_005070491.1

12. 2-oxo-4-hydroxy-4-carboxy-5-ureidoimidazoline decarboxylase (ALLTNS), EC 4.1.1.97
   5-Hydroxy-2-oxo-4-ureido-2,5-dihydro-1H-imidazole-5-carboxylate + proton → Allantoin + Carbon dioxide  (cytosol)
   Genes: WP_005068375.1

13. allantoinase (ALLTN), EC 3.5.2.5
   Allantoin + Water → allantoate + proton  (cytosol)
   Genes: WP_000127611.1

14. Allantoate amidinohydrolase (ALLTAH), EC 3.5.3.4
   allantoate + Water ⇌ (-)-Ureidoglycolate + Urea  (cytosol)
   Genes: (WP_005066758.1 or WP_000212598.1 or F930_RS21665 or F930_RS09055) or WP_017398981.1

15. (S)(+)-Allantoin racemase (ALLTNR)
   Allantoin ⇌ (R)-Allantoin  (cytosol)
   Genes: F930_RS17120

16. Purine-Nucleoside Phosphorylase (Guanosine) (PUNP3), EC 2.4.2.1, 2.4.2.15
   Guanosine + hydrogenphosphate ⇌ Guanine + alpha-D-Ribose 1-phosphate  (cytosol)
   Genes: F930_RS08715

17. adenosine hydrolase (ADNUC), EC 3.2.2.8
   Adenosine + Water → Adenine + D-ribose  (cytosol)
   Genes: WP_005068188.1 or F930_RS12870

18. 5-Nucleotidase (IMP) (NTD11), EC 3.1.3.5, 3.1.3.99
   Water + IMP → Inosine + hydrogenphosphate  (cytosol)
   Genes: F930_RS15725